One subsystem of MegaModel for ASV04297 from 2 GCFs (ModelSEED/ProjectNotebooks), a genome-scale metabolic model of an organism or community that the file does not name: 3 reactions and 2 genes.
The model file names no subsystems; reactions are grouped by the subsystem or pathway that their identifiers have in BiGG, VMH, KEGG or MetaCyc, so a group may be only a fragment of its pathway.

1. 2-Acetolactate pyruvate-lyase (carboxylating), EC 2.2.1.6
   (S)-2-Acetolactate + Thiamine diphosphate <-> Hydroxy ethyl Thiamin diphosphate + Pyruvate  (cytosol)
   Genes: AYP72_RS02915

2. Pyridoxine biosynthesis glutamine amidotransferase, EC 2.4.2.-
   Glyceraldehyde 3-phosphate + L-glutamine + D-ribulose 5-phosphate(2-) -> L-glutamate + 3 H2O + H+ + phosphate + Pyridoxal 5-phosphate  (cytosol)

3. ornithine transacetylase, EC 2.3.1.35
   N(2)-acetyl-L-ornithine + L-glutamate <-> N-acetyl-L-glutamate(2-) + Ornithine  (cytosol)
   Genes: AYP72_RS04635

Subsystem: Amino Acid Metabolism